One subsystem of ReconX (opencobra/cobratoolbox), a genome-scale metabolic model of an organism or community that the file does not name: 23 reactions and 20 genes.

- ATP(4-) + NAD+ -> ADP + H+ + NADP+ in the cytosol. NAD kinase (EC 2.7.1.23), encoded by '65220.1'. PMID 11594753, 2982330.
- H2O + NAD+ -> H+ + ADPribose + nicotinamide in the cytosol. NAD nucleosidase (EC 3.2.2.5), encoded by ''. PMID 8382685.
- H+ + 5-Phospho-alpha-D-ribose 1-diphosphate + nicotinamide -> diphosphate(3-) + NMN(-) in the cytosol. NMN synthetase (EC 2.4.2.12), encoded by ''. PMID 19513556.
- ATP(4-) + H+ + NMN(-) <-> NAD+ + diphosphate(3-) in the cytosol. NMNATr (EC 2.7.7.1), encoded by '(349565.1) or (23057.1) or (23057.2)'. PMID 11027696, 12359228, 12574164.
- ATP(4-) + H+ + Nicotinate D-ribonucleotide <-> diphosphate(3-) + Deamino-NAD+ in the cytosol. Nicotinate-nucleotide adenylyltransferase (EC 2.7.7.18), encoded by '(349565.1) or (23057.2) or (23057.1)'. PMID 12574164, 14516279.
- H2O + Deamino-NAD+ -> 2 H+ + AMP + Nicotinate D-ribonucleotide in the cytosol. Deamino-NAD+ nucleotidohydrolase (EC 3.6.1.9), encoded by '(5167.1) or (5169.1) or (5168.1)'. PMID 1315502.
- ATP(4-) + H+ + Nicotinate D-ribonucleotide -> diphosphate(3-) + Deamino-NAD+ in the cytosol. NNAT (EC 2.7.7.18), encoded by '(5167.1) or (5169.1) or (5168.1)'. PMID 14516279.
- H2O + ATP(4-) + L-glutamine + Deamino-NAD+ -> H+ + NAD+ + L-glutamate(1-) + AMP + diphosphate(3-) in the cytosol. Nicotinate-mononucleotide adenylyltransferase (EC 6.3.5.1), encoded by '55191.1'. PMID 12547821.
- H2O + Nicotinate D-ribonucleotide -> phosphate + Nicotinate D-ribonucleoside in the cytosol. 5'-nucleotidase (EC 3.1.3.5), encoded by '22978.1'.
- ATP(4-) + Nicotinate D-ribonucleoside -> ADP + H+ + Nicotinate D-ribonucleotide in the cytosol. Nicotinate D-ribonucleotide synthase (ATP) (EC 2.7.1.173), encoded by ''. no gene or enzyme name known (in kegg) but reaction has to take place. IT
- S-adenosyl-L-methionine + nicotinamide -> 1-methylnicotinamide + S-adenosyl-L-homocysteine in the cytosol. Nicotinamide N methyltransferase (EC 2.1.1.1), encoded by '4837.1'. PMID 8182091.
- phosphate + N-Ribosylnicotinamide <-> H+ + nicotinamide + alpha-D-Ribose 1-phosphate in the cytosol. Purine nucleoside phosphorylase (EC 3.4.2.1), encoded by '4860.1'. PMID 14704851, 9030766.
- H+ + nicotinate + alpha-D-Ribose 1-phosphate -> phosphate + Nicotinate D-ribonucleoside in the cytosol. Nucleotide phosphatase (EC 3.4.2.1), encoded by '4860.1'.
- H2O + NAD+ -> H+ + ADPribose + nicotinamide in the extracellular space. NAD nucleosidase,extracellular (EC 3.2.2.5), encoded by '952.1'. PMID 8394137.
- H2O + NADP+ -> H+ + nicotinamide + ADPribose 2'-phosphate in the cytosol. NADP nucleosidase (EC 3.2.2.6), encoded by ''. PMID 8382685. See EC 3.2.2.5 for NAD nucleosidase
- H2O + NADP+ -> H+ + ADPribose 2'-phosphate + nicotinamide in the extracellular space. NADP nucleosidase,extracellular (EC 3.2.2.6), encoded by '952.1'. PMID 8394137. See EC 3.2.2.5 for NAD nucleosidase
- H+ + ATP(4-) + NMN(-) -> NAD+ + diphosphate(3-) in the mitochondrion. Nicotinamide nucleotide adenylyltransferase  mitochondrial (EC 2.7.7.1), encoded by '349565.1'. PMID 12574164.
- ATP(4-) + H+ + NMN(-) -> diphosphate(3-) + NAD+ in the nucleus. Nicotinamide-nucleotide adenylyltransferase (EC 2.7.7.1), encoded by '64802.1'. PMID 11027696, 11248244, 12574164.
- H+ + ATP(4-) + Nicotinate D-ribonucleotide -> diphosphate(3-) + Deamino-NAD+ in the mitochondrion. Nicotinate nucleotide adenylyltransferase  mitochondrial (EC 2.7.7.18), encoded by '349565.1'. PMID 12574164.
- ATP(4-) + H+ + Nicotinate D-ribonucleotide -> diphosphate(3-) + Deamino-NAD+ in the nucleus. ATP:nicotinamide-nucleotide adenylyltransferase, nucleus (EC 2.7.7.18), encoded by '64802.1'. PMID 11027696, 12574164.
- 2 H+ + 5-Phospho-alpha-D-ribose 1-diphosphate + quinolinate(2-) -> CO2 + diphosphate(3-) + Nicotinate D-ribonucleotide in the cytosol. Nicotinate-nucleotide diphosphorylase (carboxylating) (EC 2.4.2.19), encoded by '23475.1'. PMID 3139649, 9473669.
- ATP(4-) + N-Ribosylnicotinamide -> ADP + H+ + NMN(-) in the cytosol. Ribosylnicotinamide kinase (EC 2.7.1.22), encoded by '54981.1'. PMID 15137942.
- NADP+ [mitochondrion] + H+ [cytosol] + NADH [mitochondrion] <-> H+ [mitochondrion] + NADPH [mitochondrion] + NAD+ [mitochondrion]. NAD(P) transhydrogenase (EC 1.6.1.2), encoded by '(23530.2) or (23530.1)'. PMID 12223207, 8647343, 9524818. TDV (2-6-2003)

Genes: ', 5167.1, 5169.1, 5168.1, '65220.1', '', '952.1', '55191.1', '349565.1', '64802.1', 349565.1, 23057.1, 23057.2, '23475.1', '4837.1', '4860.1', '22978.1', '54981.1', 23530.2, 23530.1

Subsystem: NAD Metabolism